unsaturated, even numbered fatty acid beta-oxidation in Hyphomicrobium nitrativorans
Subsystem of Hyphomicrobium-nitrativorans (paromita98/RECONSTRUCTION-OF-GENOME-SCALE-METABOLIC-MODEL), a genome-scale metabolic model of Hyphomicrobium nitrativorans. It holds 29 reactions and 1 gene.

1. 3-Hydroxypropionyl-CoA hydro-lyase (rxn02181_c0), EC 4.2.1.17
   3-Hydroxypropanoyl-CoA <=> H2O + Acrylyl-CoA  (cytosol)
   Genes: NC_022997_1_2403845_2401908

2. (S)-3-Hydroxybutanoyl-CoA 3-epimerase (rxn02345_c0), EC 5.1.2.3
   (S)-3-Hydroxybutyryl-CoA <=> (R)-3-Hydroxybutanoyl-CoA  (cytosol)
   Genes: NC_022997_1_2403845_2401908

3. 3-cis-Dodecenoyl-CoA delta3-cis-delta2-trans-isomerase (rxn02869_c0), EC 5.3.3.8
   (3Z)-Dodecenoyl-CoA <=> H+ + (2E)-Dodecenoyl-CoA  (cytosol)
   Genes: NC_022997_1_2403845_2401908

4. (S)-3-Hydroxydodecanoyl-CoA hydro-lyase (rxn02911_c0), EC 4.2.1.17
   (S)-3-Hydroxydodecanoyl-CoA <=> H2O + (2E)-Dodecenoyl-CoA  (cytosol)
   Genes: NC_022997_1_2403845_2401908

5. 3-Hydroxyisopentyl-CoA hydro-lyase (rxn02888_c0), EC 4.2.1.17
   3-Hydroxyisovaleryl-CoA <=> H+ + H2O + Dimethylacryloyl-CoA  (cytosol)
   Genes: NC_022997_1_2403845_2401908

6. (2S,3S)-3-Hydroxy-2-methylbutanoyl-CoA hydro-liase (rxn02934_c0), EC 4.2.1.17
   2-methyl-3-hydroxy-butyryl-CoA <=> H2O + Tiglyl-CoA  (cytosol)
   Genes: NC_022997_1_2403845_2401908

7. Enoyl-CoA-hydratase-1 (rxn13450_c0), EC 4.2.1.17
   H+ + H2O + Tiglyl-CoA <=> 3-Hydroxy-2-methyl-butyryl-CoA  (cytosol)
   Genes: NC_022997_1_2403845_2401908

8. (S)-3-Hydroxyisobutyryl-CoA hydro-lyase (rxn02949_c0), EC 4.2.1.17
   H2O + Methacrylyl-CoA <=> (S)-3-Hydroxyisobutyryl-CoA  (cytosol)
   Genes: NC_022997_1_2403845_2401908

9. (S)-3-Hydroxyhexadecanoyl-CoA hydro-lyase (rxn03240_c0), EC 4.2.1.17
   (S)-3-Hydroxyhexadecanoyl-CoA <=> H2O + (2E)-Hexadecenoyl-CoA  (cytosol)
   Genes: NC_022997_1_2403845_2401908

10. (S)-3-Hydroxytetradecanoyl-CoA hydro-lyase (rxn03241_c0), EC 4.2.1.17
   (S)-3-Hydroxytetradecanoyl-CoA <=> H2O + (2E)-Tetradecenoyl-CoA  (cytosol)
   Genes: NC_022997_1_2403845_2401908

11. (S)-Hydroxydecanoyl-CoA hydro-lyase (rxn03245_c0), EC 4.2.1.17
   (S)-Hydroxydecanoyl-CoA <=> H2O + (2E)-Decenoyl-CoA  (cytosol)
   Genes: NC_022997_1_2403845_2401908

12. (S)-Hydroxyoctanoyl-CoA hydro-lyase (rxn03247_c0), EC 4.2.1.17
   (S)-Hydroxyoctanoyl-CoA <=> H2O + (2E)-Octenoyl-CoA  (cytosol)
   Genes: NC_022997_1_2403845_2401908

13. (S)-Hydroxyhexanoyl-CoA hydro-lyase (rxn03250_c0), EC 4.2.1.17
   (S)-Hydroxyhexanoyl-CoA <=> H2O + (2E)-Hexenoyl-CoA  (cytosol)
   Genes: NC_022997_1_2403845_2401908

14. cis,cis-3,6-Dodecadienoyl-CoA delta3-cis-delta2-trans-isomerase (rxn03254_c0), EC 5.3.3.8
   cis,cis-3,6-Dodecadienoyl-CoA <=> trans,cis-Lauro-2,6-dienoyl-CoA  (cytosol)
   Genes: NC_022997_1_2403845_2401908

15. cis-2-Methyl-5-isopropylhexa-2,5-dienoyl-CoA hydro-lyase (rxn04274_c0), EC 4.2.1.17
   H2O + cis-2-Methyl-5-isopropylhexa-2,5-dienoyl-CoA <=> 3-Hydroxy-2,6-dimethyl-5-methylene-heptanoyl-CoA  (cytosol)
   Genes: NC_022997_1_2403845_2401908

16. trans-2-Methyl-5-isopropylhexa-2,5-dienoyl-CoA hydro-lyase (rxn04275_c0), EC 4.2.1.17
   H2O + trans-2-Methyl-5-isopropylhexa-2,5-dienoyl-CoA <=> 3-Hydroxy-2,6-dimethyl-5-methylene-heptanoyl-CoA  (cytosol)
   Genes: NC_022997_1_2403845_2401908

17. (3S)-3-hydroxyacyl-CoA hydro-lyase (rxn04751_c0), EC 4.2.1.17
   H2O + 5-Carboxy-2-pentenoyl-CoA <=> H+ + (3S)-3-Hydroxyadipyl-CoA  (cytosol)
   Genes: NC_022997_1_2403845_2401908

18. (3S)-3-Hydroxyacyl-CoA hydro-lyase (rxn06216_c0), EC 4.2.1.17
   (S)-3-Hydroxyacyl-CoA <=> H2O + trans-2-Enoyl-CoA  (cytosol)
   Genes: NC_022997_1_2403845_2401908

19. (3R)-3-Hydroxyacyl-CoA hydro-lyase (rxn06347_c0), EC 4.2.1.17
   (R)-3-Hydroxyacyl-CoA <=> H2O + cis-2,3-Dehydroacyl-CoA  (cytosol)
   Genes: NC_022997_1_2403845_2401908

20. (S)-3-Hydroxycapryloyl-CoA 3-epimerase (rxn06778_c0), EC 5.1.2.3
   (S)-3-Hydroxycapryloyl-CoA <=> (R)-3-Hydroxycapryloyl-CoA  (cytosol)
   Genes: NC_022997_1_2403845_2401908

21. rxn07679 (rxn07679_c0), EC 4.2.1.17
   3-Hydroxy-OPC8-CoA <=> H2O + trans-2-Enoyl-OPC8-CoA  (cytosol)
   Genes: NC_022997_1_2403845_2401908

22. rxn07683 (rxn07683_c0), EC 4.2.1.17
   3-Hydroxy-OPC6-CoA <=> H2O + trans-2-Enoyl-OPC6-CoA  (cytosol)
   Genes: NC_022997_1_2403845_2401908

23. rxn07687 (rxn07687_c0), EC 4.2.1.17
   3-Hydroxy-OPC4-CoA <=> H2O + trans-2-Enoyl-OPC4-CoA  (cytosol)
   Genes: NC_022997_1_2403845_2401908

24. 3-hydroxy-5-methylhex-4-enoyl-CoA hydro-lyase (rxn07882_c0), EC 4.2.1.17
   H2O + (2E)-5-Methylhexa-2,4-dienoyl-CoA <=> 3-Hydroxy-5-methylhex-4-enoyl-CoA  (cytosol)
   Genes: NC_022997_1_2403845_2401908

25. 3-hydroxyacyl-CoA dehydratase (3-hydroxyoctadecanoyl-CoA) (rxn08413_c0), EC 4.2.1.17
   (S)-3-Hydroxyoctadecanoyl-CoA <=> H2O + (2E)-Octadecenoyl-CoA  (cytosol)
   Genes: NC_022997_1_2403845_2401908

26. hexadecenoyl-coa cis-trans isomerization (rxn08706_c0), EC 5.3.3.8
   Hexadecenoyl-CoA => H+ + (2E)-Hexadecenoyl-CoA  (cytosol)
   Genes: NC_022997_1_2403845_2401908

27. Octadecenoyl-coa cis-trans isomerization (rxn09038_c0), EC 5.3.3.8
   Octadecenoyl-CoA => (2E)-Octadecenoyl-CoA  (cytosol)
   Genes: NC_022997_1_2403845_2401908

28. tetradecenoyl-coa cis-trans isomerization (rxn09288_c0), EC 5.3.3.8
   Tetradecenoyl-CoA => H+ + (2E)-Tetradecenoyl-CoA  (cytosol)
   Genes: NC_022997_1_2403845_2401908

29. Enoyl-CoA hydratase (rxn11152_c0), EC 4.2.1.17
   H+ + H2O + Methacrylyl-CoA <=> 3-Hydroxyisobutyryl-CoA  (cytosol)
   Genes: NC_022997_1_2403845_2401908